Ubiquinone and other terpenoid-quinone biosynthesis in Kocuria flava
Subsystem of KBase model GCF_001482365.1, a genome-scale metabolic model of Kocuria flava. It holds 17 reactions and 14 genes.
The model file names no subsystems; reactions are grouped by the subsystem or pathway that their identifiers have in BiGG, VMH, KEGG or MetaCyc, so a group may be only a fragment of its pathway.

1. L-Tyrosine:2-oxoglutarate aminotransferase, EC 2.6.1.1, 2.6.1.5, 2.6.1.57
   2-Oxoglutarate + L-Tyrosine <=> L-Glutamate + p-hydroxyphenylpyruvate  (cytosol)
   Genes: (AS188_RS01280 and AS188_RS14185 and AS188_RS14260 and AS188_RS12340) or (AS188_RS00840 and AS188_RS08520 and AS188_RS00105)
   KEGG R00734

2. 4-Hydroxyphenylpyruvate:oxygen oxidoreductase (hydroxylating,decarboxylating), EC 1.13.11.27
   O2 + p-hydroxyphenylpyruvate <=> CO2 + Homogentisate  (cytosol)
   Genes: AS188_RS01880
   KEGG R02521

3. Chorismate hydroxymutase, EC 5.4.4.2, 5.4.99.6
   Chorismate <=> Isochorismate  (cytosol)
   Genes: AS188_RS14440 or AS188_RS14440
   KEGG R01717

4. 2-succinyl-5-enolpyruvyl-6-hydroxy-3-cyclohexene-1-carboxylate synthase, EC 2.2.1.9
   2-Oxoglutarate + H+ + Isochorismate => CO2 + 2-Succinyl-5-enolpyruvyl-6-hydroxy-3-cyclohexene-1-carboxylate  (cytosol)
   Genes: AS188_RS14470
   KEGG R08165

5. 2-succinyl-6-hydroxy-2,4-cyclohexadiene-1-carboxylate synthase, EC 4.2.99.20
   2-Succinyl-5-enolpyruvyl-6-hydroxy-3-cyclohexene-1-carboxylate => Pyruvate + SHCHC  (cytosol)
   KEGG R08166

6. (1R,6R)-6-hydroxy-2-succinylcyclohexa-2,4-diene-1-carboxylate hydrolyase (2-succinylbenzoate-forming), EC 4.2.1.113
   SHCHC => H2O + Succinylbenzoate  (cytosol)
   Genes: AS188_RS14480
   KEGG R04031

7. O-Succinylbenzoate:CoA ligase (AMP-forming), EC 6.2.1.26
   ATP + CoA + Succinylbenzoate => PPi + AMP + H+ + Succinylbenzoyl-CoA  (cytosol)
   Genes: AS188_RS14550
   KEGG R04030

8. O-Succinylbenzoyl-CoA 1,4-dihydroxy-2-naphthoate-lyase, EC 4.1.3.36
   Succinylbenzoyl-CoA => CoA + 1-4-Dihydroxy-2-naphthoate  (cytosol)
   Genes: AS188_RS14545
   KEGG R04150

9. 4-(2-carboxyphenyl)-4-oxobutanoyl-CoA dehydratase (cyclizing), EC 4.1.3.36
   H+ + Succinylbenzoyl-CoA => H2O + 1,4-Dihydroxy-2-naphthoyl-CoA  (cytosol)
   Genes: AS188_RS14545
   KEGG R07263

10. rxn03397_c0, EC 2.1.1.201
   S-Adenosyl-L-methionine + 2-Octaprenyl-6-methoxy-1,4-benzoquinone => S-Adenosyl-homocysteine + H+ + 2-Octaprenyl-3-methyl-6-methoxy-1,4-benzoquinone  (cytosol)
   KEGG R04990

11. 2-Octaprenyl-3-methyl-6-methoxy-1,4-benzoquinone ,NADPH2:oxygen oxidoreductase, EC 1.14.13.-
   NADPH + O2 + H+ + 2-Octaprenyl-3-methyl-6-methoxy-1,4-benzoquinone => H2O + NADP + 2-Octaprenyl-3-methyl-5-hydroxy-6-methoxy-1,4-benzoquinone  (cytosol)
   KEGG R06146

12. 3-demethylubiquinone-9 3-o-methyltransferase, EC 2.1.1.64
   S-Adenosyl-L-methionine + 2-Octaprenyl-3-methyl-5-hydroxy-6-methoxy-1,4-benzoquinone => S-Adenosyl-homocysteine + H+ + Ubiquinone-8  (cytosol)
   KEGG R05614

13. chorismate pyruvate-lyase (4-hydroxybenzoate-forming), EC 4.1.3.40
   Chorismate => Pyruvate + 4-Hydroxybenzoate  (cytosol)
   KEGG R01302

14. all-trans-octaprenyl-diphosphate:4-hydroxybenzoate 3-octaprenyltransferase, EC 2.5.1.-, 2.5.1.39
   4-Hydroxybenzoate + Farnesylfarnesylgeraniol => PPi + H+ + 3-Octaprenyl-4-hydroxybenzoate  (cytosol)
   KEGG R05615

15. 3-octaprenyl-4-hydroxybenzoate carboxy-lyase, EC 4.1.1.-
   H+ + 3-Octaprenyl-4-hydroxybenzoate => CO2 + 2-Octaprenylphenol  (cytosol)
   KEGG R04986

16. rxn03394, EC 1.14.13.-
   NADPH + O2 + H+ + 2-Octaprenylphenol => H2O + NADP + 2-Octaprenyl-6-hydroxyphenol  (cytosol)
   Genes: AS188_RS15120
   KEGG R04987

17. S-adenosyl-L-methionine:3-(all-trans-octaprenyl)benzene-1,2-diol 2-O-methyltransferase, EC 2.1.1.222
   S-Adenosyl-L-methionine + 2-Octaprenyl-6-hydroxyphenol => S-Adenosyl-homocysteine + H+ + 2-Octaprenyl-6-methoxyphenol  (cytosol)
   KEGG R04988